A KEGG organism pathway
Organism: Brachybacterium sp. GU-2 (Prokaryotes > Bacteria > Actinomycetota > Brachybacterium)
Genes are placed on KEGG's reference pathway by orthology. The organism may not use every step.

Genes
* RBL05_01970: UvrD-helicase domain-containing protein [K03657; EC 5.6.2.4]
* RBL05_03275: ATP-dependent DNA helicase UvrD2 [K03657; EC 5.6.2.4]
* xseA (RBL05_10215): (GenBank) exodeoxyribonuclease VII large subunit [K03601; EC 3.1.11.6]
* RBL05_14680: single-stranded DNA-binding protein [K03111]
* dnaE (RBL05_02980): (GenBank) DNA polymerase III subunit alpha [K02337; EC 2.7.7.7]
* dnaN (RBL05_14790): (GenBank) DNA polymerase III subunit beta [K02338; EC 2.7.7.7]
* holA (RBL05_07315): (GenBank) DNA polymerase III subunit delta [K02340; EC 2.7.7.7]
* RBL05_12150: DNA polymerase III subunit delta' [K02341; EC 2.7.7.7]
* RBL05_01805: exonuclease domain-containing protein [K02342; EC 2.7.7.7]
* RBL05_05335: DEDD exonuclease domain-containing protein [K02342; EC 2.7.7.7]
* RBL05_08140: helix-hairpin-helix domain-containing protein [K01972; EC 6.5.1.2]

The pathway described above: Mismatch repair - Brachybacterium sp. GU-2
KEGG pathway brac03430
Class: Genetic Information Processing > Replication and repair

DNA mismatch repair (MMR) is a highly conserved biological pathway that plays a key role in maintaining genomic stability. MMR corrects DNA mismatches generated during DNA replication, thereby preventing mutations from becoming permanent in dividing cells. MMR also suppresses homologous recombination and was recently shown to play a role in DNA damage signaling. Defects in MMR are associated with genome-wide instability, predisposition to certain types of cancer including HNPCC, resistance to certain chemotherapeutic agents, and abnormalities in meiosis and sterility in mammalian systems. The Escherichia coli MMR pathway has been extensively studied and is well characterized. In E. coli, the mismatch-activated MutS-MutL-ATP complex licenses MutH to incise the nearest unmethylated GATC sequence. UvrD and an exonuclease generate a gap. This gap is filled by pol III and DNA ligase. The GATC sites are then methylated by Dam. Several human MMR proteins have been identified based on their homology to E. coli MMR proteins. These include human homologs of MutS and MutL. Although E. coli MutS and MutL proteins are homodimers, human MutS and MutL homologs are heterodimers. The role of hemimethylated dGATC sites as a signal for strand discrimination is not conserved from E. coli to human. Human MMR is presumed to be nick-directed in vivo, and is thought to discriminate daughter and template strands using a strand-specific nick.
